# RNA polymerase - Picosynechococcus sp. PCC 73109
KEGG pathway syv03020
Organism: Picosynechococcus sp. PCC 73109 (Prokaryotes > Bacteria > Cyanobacteriota > Picosynechococcus)
Genes are placed on KEGG's reference pathway by orthology. The organism may not use every step.
Only part of this genome's gene assignments is listed here.
Class: Genetic Information Processing > Transcription

Genes:
  AWQ23_05355: DNA-directed RNA polymerase subunit alpha [K03040; EC 2.7.7.6]
  AWQ23_10245: DNA-directed RNA polymerase subunit beta [K03043; EC 2.7.7.6]
  rpoC2 (AWQ23_10235): DNA-directed RNA polymerase subunit beta' [K03046; EC 2.7.7.6]
  rpoC1 (AWQ23_10240): DNA-directed RNA polymerase subunit gamma [K03046; EC 2.7.7.6]
  AWQ23_03230: DNA-directed RNA polymerase subunit omega [K03060; EC 2.7.7.6]
